One subsystem of AGORA2 Escherichia coli KTE4, a genome-scale metabolic model of Escherichia coli KTE4, version 2.01: 17 reactions and 28 genes.

reaction | equation | compartment | EC | gene rule | PMID
5aizc decarboxylase | 5-amino-1-(5-phospho-D-ribosyl)imidazole-4-carboxylate + H+ => 5-amino-1-(5-phospho-D-ribosyl)imidazole + CO2 | cytosol | 4.1.1.21 | (WCC_RS19635 and WCC_RS19640) or WCC_RS19640 or WCC_RS19635 | -
5-Hydroxyisourate amidohydrolase | 5-Hydroxyisourate + H2O <=> 5-Hydroxy-2-oxo-4-ureido-2,5-dihydro-1H-imidazole-5-carboxylate + H+ | cytosol | - | WP_000126545.1 or WCC_RS17115 | -
Adenosine Deaminase | Adenosine + H2O + H+ => Inosine + Ammonium | cytosol | 3.5.4.4 | WCC_RS14385 or WP_000567511.1 | -
Purine-Nucleoside Phosphorylase (Inosine) | Inosine + phosphate <=> Hypoxanthine + alpha-D-Ribose 1-phosphate | cytosol | 2.4.2.1, 2.4.2.15 | WCC_RS22235 or WCC_RS10455 or (WP_000224879.1 or WP_000283878.1) | -
Purine-Nucleoside Phosphorylase (Deoxyinosine) | Deoxyinosine + phosphate <=> 2-Deoxy-D-ribose 1-phosphate + Hypoxanthine | cytosol | 2.4.2.1, 2.4.2.4 | WCC_RS22235 or WCC_RS10455 or (WP_000224879.1 or WP_000283878.1) | -
Purine-Nucleoside Phosphorylase (Deoxyadenosine) | 2-deoxyadenosine + phosphate <=> 2-Deoxy-D-ribose 1-phosphate + Adenine | cytosol | 2.4.2.1 | WCC_RS22235 or WCC_RS10455 or (WP_000224879.1 or WP_000283878.1) | -
Purine-Nucleoside Phosphorylase (Deoxyguanosine) | Deoxyguanosine + phosphate <=> 2-Deoxy-D-ribose 1-phosphate + Guanine | cytosol | 2.4.2.1, 2.4.2.4 | WCC_RS22235 or WCC_RS10455 or (WP_000283878.1 or WP_000224879.1) | -
Guanine Deaminase | Guanine + H2O + H+ => Ammonium + Xanthine | cytosol | 3.5.4.3 | (WCC_RS08230 or WP_001296347.1) or (WCC_RS14385 or WP_000567511.1) | -
Xanthine phosphoribosyltransferase, reversible | Diphosphate + Xanthosine 5-phosphate <=> 5-Phospho-alpha-D-ribose 1-diphosphate + Xanthine | cytosol | 2.4.2.22, 2.4.2.8 | WCC_RS21520 or WCC_RS20865 or WP_001291988.1 | -
Xanthine:NAD+ Oxidoreductase | H2O + NAD+ + Xanthine => H+ + NADH + Urate | cytosol | 1.17.1.4 | WCC_RS08310 and WCC_RS08305 and WCC_RS08315 | -
Purine-Nucleoside Phosphorylase (Guanosine) | Guanosine + phosphate <=> Guanine + alpha-D-Ribose 1-phosphate | cytosol | 2.4.2.1, 2.4.2.15 | WCC_RS22235 or WCC_RS10455 or (WP_000224879.1 or WP_000283878.1) | -
Purine nucleoside:orthophosphate ribosyltransferase | Nebularine + phosphate <=> Purine + alpha-D-Ribose 1-phosphate | cytosol | - | WP_000224879.1 or WP_000283878.1 | -
adenosine hydrolase | Adenosine + H2O => Adenine + D-ribose | cytosol | 3.2.2.8 | WCC_RS22005 or WCC_RS11710 | -
allantoinase | Allantoin + H2O => allantoate + H+ | cytosol | 3.5.2.5 | WCC_RS19690 | -
5-Nucleotidase (IMP) | H2O + IMP => Inosine + phosphate | cytosol | 3.1.3.5, 3.1.3.99 | WCC_RS02300 or WCC_RS02315 or WCC_RS19850 or WCC_RS02310 | -
ureidoglycolate dehydrogenase | NAD+ + (-)-Ureidoglycolate => H+ + NADH + Oxalureate | cytosol | 1.1.1.154 | (WP_000703882.1 or WCC_RS19665 or WP_000214536.1) or (WP_000703882.1 or WCC_RS19665 or WP_000214536.1) | -
(S)-urdglyc[c]:nad[c]P+ oxidoreductase | NADP+ + (-)-Ureidoglycolate <=> H+ + NADPH + Oxalureate | cytosol | 1.1.1.154 | (WP_000703882.1 or WP_000214536.1 or WCC_RS19665) or (WP_000214536.1 or WCC_RS19665 or WP_000703882.1) | -

Genes: WCC_RS19635, WCC_RS19640, WP_000126545.1, WCC_RS17115, WCC_RS14385, WP_000567511.1, WCC_RS22005, WCC_RS11710, WCC_RS19690, WCC_RS08230, WP_001296347.1, WCC_RS02300, WCC_RS02315, WCC_RS19850, WCC_RS02310, WP_000224879.1, WP_000283878.1, WCC_RS22235, WCC_RS10455, WP_000703882.1, WCC_RS19665, WP_000214536.1, WCC_RS21520, WCC_RS20865, WP_001291988.1, WCC_RS08310, WCC_RS08305, WCC_RS08315

Subsystem: Purine catabolism